One subsystem of filtered-Reactions.tbl (DriesClose/Validation-PaRMMoSaHN), a genome-scale metabolic model of an organism or community that the file does not name: 19 reactions and 21 genes.

1. L-Tyrosine:tRNA(Tyr) ligase (AMP-forming), EC 6.1.1.1
   ATP + L-Tyrosine + tRNA(Tyr) ⇌ PPi + H+ + AMP + L-Tyrosyl-tRNA(Tyr)  (cytosol)
   Genes: KDHFCO_02110

2. L-Alanine:tRNA(Ala) ligase (AMP-forming), EC 6.1.1.7
   ATP + L-Alanine + tRNA(Ala) ⇌ PPi + H+ + AMP + L-Alanyl-tRNA  (cytosol)
   Genes: KDHFCO_09860

3. L-Arginine:tRNA(Arg) ligase (AMP-forming), EC 6.1.1.19
   ATP + L-Arginine + tRNA(Arg) ⇌ PPi + H+ + AMP + L-Arginyl-tRNA  (cytosol)
   Genes: KDHFCO_12010

4. L-Asparagine:tRNA(Asn) ligase (AMP-forming), EC 6.1.1.22
   ATP + L-Asparagine + tRNA(Asn) ⇌ PPi + H+ + AMP + Asn-tRNA(Asn)  (cytosol)
   Genes: KDHFCO_10445

5. L-Cysteine:tRNA(Cys) ligase (AMP-forming), EC 6.1.1.16
   ATP + L-Cysteine + tRNA(Cys) ⇌ PPi + H+ + AMP + L-Cysteinyl-tRNA(Cys)  (cytosol)
   Genes: KDHFCO_10555

6. Glycine:tRNA(Gly) ligase (AMP-forming), EC 6.1.1.14
   ATP + Glycine + tRNA(Gly) → PPi + H+ + AMP + Glycyl-tRNA(Gly)  (cytosol)
   Genes: KDHFCO_07690 and KDHFCO_07695

7. L-Histidine:tRNA(His) ligase (AMP-forming), EC 6.1.1.21
   ATP + L-Histidine + tRNA(His) ⇌ PPi + H+ + AMP + L-Histidyl-tRNA(His)  (cytosol)
   Genes: KDHFCO_11530

8. L-Isoleucine:tRNA(Ile) ligase (AMP-forming), EC 6.1.1.5
   ATP + L-Isoleucine + tRNA(Ile) → PPi + H+ + AMP + L-Isoleucyl-tRNA(Ile)  (cytosol)
   Genes: KDHFCO_10620 or KDHFCO_12765

9. L-Leucine:tRNA(Leu) ligase (AMP-forming), EC 6.1.1.4
   ATP + L-Leucine + tRNA(Leu) ⇌ PPi + H+ + AMP + L-Leucyl-tRNA  (cytosol)
   Genes: KDHFCO_09050

10. L-Methionine:tRNAMet ligase (AMP-forming), EC 6.1.1.10
   ATP + L-Methionine + tRNA(Met) ⇌ PPi + H+ + AMP + L-Methionyl-tRNA  (cytosol)
   Genes: KDHFCO_09160

11. L-Phenylalanine:tRNA(Ala) ligase (AMP-forming), EC 6.1.1.20
   ATP + L-Phenylalanine + tRNA(Phe) ⇌ PPi + H+ + AMP + L-Phenylalanyl-tRNA(Phe)  (cytosol)
   Genes: KDHFCO_11425 and KDHFCO_11430

12. L-Proline:tRNA(Pro) ligase (AMP-forming), EC 6.1.1.15
   ATP + L-Proline + tRNA(Pro) ⇌ PPi + 2 H+ + AMP + L-Prolyl-tRNA(Pro)  (cytosol)
   Genes: KDHFCO_12520

13. L-Serine:tRNA(Ser) ligase (AMP-forming), EC 6.1.1.11
   ATP + L-Serine + tRNA(Ser) ⇌ PPi + 2 H+ + AMP + L-Seryl-tRNA(Ser)  (cytosol)
   Genes: KDHFCO_03825

14. L-Threonine:tRNA(Thr) ligase (AMP-forming), EC 6.1.1.3
   ATP + L-Threonine + tRNA(Thr) ⇌ PPi + 2 H+ + AMP + L-Threonyl-tRNA(Thr)  (cytosol)
   Genes: KDHFCO_11295

15. L-Tryptophan -tRNA(Trp) ligase (AMP-forming), EC 6.1.1.2
   ATP + L-Tryptophan + tRNA(Trp) → PPi + H+ + AMP + L-Tryptophanyl-tRNA(Trp)  (cytosol)
   Genes: KDHFCO_00425

16. L-Valine:tRNAVal ligase (AMP-forming), EC 6.1.1.9
   ATP + L-Valine + tRNA(Val) ⇌ PPi + H+ + AMP + L-Valyl-tRNA(Val)  (cytosol)
   Genes: KDHFCO_10620 or KDHFCO_12765

17. L-Aspartate:tRNA(Asp) ligase (AMP-forming), EC 6.1.1.23
   ATP + L-Aspartate + tRNA(Asp) ⇌ PPi + H+ + AMP + L-Aspartyl-tRNA(Asp)  (cytosol)
   Genes: KDHFCO_10445 or KDHFCO_11520

18. L-Glutamate:tRNA(Glu) ligase (AMP-forming), EC 6.1.1.17
   ATP + L-Glutamate + tRNA-Glu → PPi + H+ + AMP + L-Glutamyl-tRNA-Glu  (cytosol)
   Genes: KDHFCO_12100

19. Lysyl-tRNA synthetase, EC 6.1.1.6
   ATP + L-Lysine + tRNA(Lys) ⇌ PPi + H+ + AMP + L-Lysine-tRNA (Lys)  (cytosol)
   Genes: KDHFCO_02050

Subsystem: tRNA charging